CoA synthesis in Staphylococcus aureus subsp aureus 58 424
Subsystem of AGORA2 Staphylococcus aureus subsp aureus 58 424, a genome-scale metabolic model of Staphylococcus aureus subsp aureus 58 424, version 2.01. It holds 11 reactions and 10 genes.

reaction | equation | compartment | EC | gene rule | PMID
ACPS1: acyl-carrier protein synthase | apoprotein + CoA => acyl carrier protein + H+ + adenosine 3,5-bismonophosphate(4-) | cytosol | 2.7.8.7 | SCAG_RS18290 | -
MOHMT: 3-methyl-2-oxobutanoate hydroxymethyltransferase | 3-methyl-2-oxobutanoate + H2O + 5,10-Methylenetetrahydrofolate => 2-Dehydropantoate + 5,6,7,8-Tetrahydrofolate | cytosol | 2.1.2.11 | 585144.3.75.peg | -
DPR: 2-dehydropantoate 2-reductase | 2-Dehydropantoate + H+ + NADPH => NADP+ + (R)-Pantoate | cytosol | 1.1.1.169 | 585144.3.76.peg or 585144.3.914.peg | -
PANTS: pantothenate synthase | beta-alanine + ATP + (R)-Pantoate => AMP + H+ + (R)-Pantothenate + Diphosphate | cytosol | 6.3.2.1 | 585144.3.74.peg | -
PNTK: Pantothenate Kinase | ATP + (R)-Pantothenate => D-4-Phosphopantothenate + ADP + H+ | cytosol | 2.7.1.33 | 585144.3.2700_8.peg | -
PPNCL3: Phosphopantothenate-Cysteine Ligase | D-4-Phosphopantothenate + ATP + L-cysteine => N-((R)-4-Phosphopantothenoyl)-L-cysteine + AMP + H+ + Diphosphate | cytosol | 6.3.2.-, 6.3.2.5 | SCAG_RS13720 | -
PPCDC: Phosphopantothenoylcysteine Decarboxylase | N-((R)-4-Phosphopantothenoyl)-L-cysteine + H+ => CO2 + Pantetheine 4-phosphate | cytosol | 4.1.1.36 | 585144.3.1129.peg | -
PTPAT: Phosphopantetheine Adenylyltransferase (Ec 2.7.7.3) | ATP + H+ + Pantetheine 4-phosphate => Dephospho-CoA + Diphosphate | cytosol | - | 585144.3.1945_15.peg | -
DPCOAK: Dephospho Coenzyme A Kinase | ATP + Dephospho-CoA => ADP + CoA + H+ | cytosol | 2.7.1.24 | 585144.3.2251_12.peg | -
r0578: ATP:Pantothenate 4-Phosphotransferase | ATP + pantetheine <=> ADP + H+ + Pantetheine 4-phosphate | cytosol | 2.7.1.33 | 585144.3.2700_8.peg | -
r0671: (R)-4-Phosphopantothenate:L-Cysteine Ligase Ec:6.3.2.5 | D-4-Phosphopantothenate + CTP + L-cysteine => N-((R)-4-Phosphopantothenoyl)-L-cysteine + CMP + H+ + Diphosphate | cytosol | 6.3.2.5 | 585144.3.1129.peg | -

Genes: SCAG_RS18290, 585144.3.2251_12.peg, 585144.3.76.peg, 585144.3.914.peg, 585144.3.75.peg, 585144.3.74.peg, 585144.3.2700_8.peg, 585144.3.1129.peg, SCAG_RS13720, 585144.3.1945_15.peg